2702.439 (emmamglass/bacterialvaginosis_interactions): Glycerolipid metabolism
Organism: Gardnerella vaginalis
6 reactions and 7 genes.
The model file names no subsystems; reactions are grouped by the subsystem or pathway that their identifiers have in BiGG, VMH, KEGG or MetaCyc, so a group may be only a fragment of its pathway.
Identifiers like pbw:D172_005850 are KEGG genes, often of other species, which seem to stand in for this genome's matching genes.

reaction | equation | compartment | EC | gene rule | PMID
rxn15315_c: Triacylglycerol acylhydrolase | Triglyceride + H2O ⇌ 1,2-Diacyl-sn-glycerol + Fatty acid + H+ | cytosol | 3.1.1.3 | pbw:D172_005850 | -
rxn00610_c: Sn-Glycerol-3-Phosphate Phosphohydrolase | Glycerol-3-phosphate + H2O → Glycerol + Phosphate | cytosol | 3.1.3.21 | gvh:HMPREF9231_0959 or goq:ACH46_11765 | -
rxn06850_c: Phosphatidylglycerol:Membrane-Derived-Oligosaccharide-D-Glucose Glycerophosphotransferase | Diglucosyl-diacylglycerol + Phosphatidylglycerol ⇌ Glycerophosphoglycoglycerolipid + 1,2-Diacyl-sn-glycerol | cytosol | 2.7.8.20 | ctet:BN906_02139 | -
rxn06139_c: ATP:1,2-diacylglycerol 3-phosphotransferase | 1,2-Diacyl-sn-glycerol + ATP ⇌ 1,2-diacyl-sn-glycerol 3-phosphate + ADP + H+ | cytosol | 2.7.1.107 | apr:Apre_0330 or bdn:BBDE_0462 | -
rxn15536_c: Diacylglycerol Acylhydrolase | H2O + 1,2-Diacyl-sn-glycerol ⇌ Carboxylic acid + Glyceride + H+ | cytosol | 3.1.1.3, 3.1.1.79 | pbw:D172_005850 | -
rxn06219_c: UDPglucose:1,2-diacylglycerol 3-D-glucosyltransferase | UDP-glucose + 1,2-Diacyl-sn-glycerol ⇌ Glcbeta1->3acyl2Gro + UDP | cytosol | 2.4.1.157, 2.4.1.336 | gvg:HMPREF0421_20434 | -